De Novo Triacylglycerol Biosynthesis TG(14:0/22:0/22:6(4Z,7Z,10Z,13Z,16Z,19Z)) (SMP0073048, PW074064)

Organism: Bos taurus
Category: Metabolic

Summary:
A triglyceride (TG, triacylglycerol, TAG, or triacylglyceride) is an ester derived from glycerol and three fatty acids. Triglycerides are the main constituents of body fat in humans and other animals, as well as vegetable fat. They are also present in the blood to enable the bidirectional transference of adipose fat and blood glucose from the liver, and are a major component of human skin oils (Wikipedia). De novo biosynthesis of triglycerides is also known as the phosphatidic acid pathway, and it is mainly associated with the liver and adipose tissue. All membrane-localized enzymes are coloured dark green in the image. First, dihydroxyacetone phosphate (or glycerone phosphate) from glycolysis is used by the cytosolic enzyme glycerol-3-phosphate dehydrogenase [NAD(+)] to synthesize sn-glycerol 3-phosphate. Second, the mitochondrial outer membrane enzyme glycerol-3-phosphate acyltransferase esterifies an acyl-group to the sn-1 position of sn-glycerol 3-phosphate to form 1-acyl-sn-glycerol 3-phosphate (lysophosphatidic acid or LPA). The next three steps are localized to the endoplasmic reticulum membrane. The enzyme 1-acyl-sn-glycerol-3-phosphate acyltransferase converts LPA into phosphatidic acid (1,2-diacyl-sn-glycerol 3-phosphate) by esterifying an acyl-group to the sn-2 position of the glycerol backbone. Next, magnesium-dependent phosphatidate phosphatase catalyzes the conversion of phosphatidic acid into diacylglycerol. Last, the enzyme diacylglycerol O-acyltransferase synthesizes triacylglycerol from diacylglycerol and a fatty acyl-CoA.

Proteins:
Glycerol-3-phosphate dehydrogenase [NAD(+)], cytoplasmic (GPD1, Q5EA88); Dihydroxyacetone phosphate acyltransferase (GNPAT, A4IF87); Lipin 1 (LPIN1, E1BPE8); Diacylglycerol O-acyltransferase 1 (DGAT1, Q8MK44); 1-acyl-sn-glycerol-3-phosphate acyltransferase alpha (AGPAT1, Q95JH2)

Metabolites:
Coenzyme A; DG(14:0/22:0/0:0); Dihydroxyacetone phosphate; Docosahexaenoyl-CoA; Docosanoyl-CoA; Glycerol 3-phosphate; Hydrogen Ion; LPA(14:0/0:0); NAD; NADH; PA(14:0/22:0); Phosphate; TG(14:0/22:0/22:6(4Z,7Z,10Z,13Z,16Z,19Z)); Tetradecanoyl-CoA; Water

Steps:
1. NADH + Dihydroxyacetone phosphate + Hydrogen Ion => NAD + Glycerol 3-phosphate; enzyme: Glycerol-3-phosphate dehydrogenase [NAD(+)], cytoplasmic (GPD1)
2. Tetradecanoyl-CoA + Glycerol 3-phosphate => Coenzyme A + LPA(14:0/0:0); enzyme: Dihydroxyacetone phosphate acyltransferase (GNPAT)
3. Transport: LPA(14:0/0:0) [Mitochondrial Outer Membrane] => LPA(14:0/0:0) [Endoplasmic Reticulum Membrane]
4. LPA(14:0/0:0) + Docosanoyl-CoA => Coenzyme A + PA(14:0/22:0); enzyme: 1-acyl-sn-glycerol-3-phosphate acyltransferase alpha (AGPAT1)
5. Water + PA(14:0/22:0) => DG(14:0/22:0/0:0) + Phosphate; enzyme: Lipin 1 (LPIN1)
6. DG(14:0/22:0/0:0) + Docosahexaenoyl-CoA => Coenzyme A + TG(14:0/22:0/22:6(4Z,7Z,10Z,13Z,16Z,19Z)); enzyme: Diacylglycerol O-acyltransferase 1 (DGAT1)

Linked pathways:
Glycolysis via Dihydroxyacetone phosphate